180_genome (pavan-kumar-s/community_modelling): glucosinolate biosynthesis from tetrahomomethionine
Organism: an organism or community that the file does not name
7 reactions and 5 genes.

1. L-Cysteine hydrogen-sulfide-lyase (deaminating; pyruvate-forming), EC 4.4.1.13, 4.4.1.6, 4.4.1.8
   H2O + L-Cysteine => H+ + Pyruvate + NH3 + H2S  (cytosol)
   Genes: NODE_1_2252396_2253610 or NODE_1_9166_10353 or NODE_1_1907103_1905946 or NODE_1_1075477_1076745 or NODE_1_5647_4466

2. L-Cystine L-Cysteine-lyase (deaminating), EC 4.4.1.13, 4.4.1.6, 4.4.1.8
   H2O + L-Cystine <=> Pyruvate + NH3 + Thiocysteine  (cytosol)
   Genes: NODE_1_2252396_2253610 or NODE_1_9166_10353 or NODE_1_1907103_1905946 or NODE_1_1075477_1076745 or NODE_1_5647_4466

3. Cystathionine L-homocysteine-lyase (deaminating), EC 4.4.1.13, 4.4.1.6, 4.4.1.8
   H2O + Cystathionine => Pyruvate + NH3 + Homocysteine  (cytosol)
   Genes: NODE_1_2252396_2253610 or NODE_1_9166_10353 or NODE_1_1907103_1905946 or NODE_1_1075477_1076745 or NODE_1_5647_4466

4. Selenocystathionine L-homocysteine-lyase (deaminating), EC 4.4.1.13, 4.4.1.6, 4.4.1.8
   H2O + Selenocystathionine => Pyruvate + NH3 + Selenohomocysteine  (cytosol)
   Genes: NODE_1_2252396_2253610 or NODE_1_9166_10353 or NODE_1_1907103_1905946 or NODE_1_1075477_1076745 or NODE_1_5647_4466

5. S-Alkyl-L-cysteine alkylthiol-lyase (deaminating), EC 4.4.1.13, 4.4.1.6, 4.4.1.8
   H2O + H+ + S-Alkyl-L-cysteine => Pyruvate + NH3 + Alkyl thiol  (cytosol)
   Genes: NODE_1_2252396_2253610 or NODE_1_9166_10353 or NODE_1_1907103_1905946 or NODE_1_1075477_1076745 or NODE_1_5647_4466

6. RS-CH2-CH(NH3+)COO- thiol-lyase (deaminating), EC 4.4.1.13, 4.4.1.6, 4.4.1.8
   H2O + H+ + S-Aryl-L-cysteine => Pyruvate + NH3 + RSH  (cytosol)
   Genes: NODE_1_2252396_2253610 or NODE_1_9166_10353 or NODE_1_1907103_1905946 or NODE_1_1075477_1076745 or NODE_1_5647_4466

7. L-cystathionine L-homocysteine-lyase (deaminating; pyruvate-forming), EC 4.4.1.13, 4.4.1.6, 4.4.1.8
   H2O + (2R)-2-azaniumyl-4-{[(2R)-2-azaniumyl-2-carboxylatoethyl]sulfanyl}butanoate => Pyruvate + NH3 + Homocysteine  (cytosol)
   Genes: NODE_1_2252396_2253610 or NODE_1_9166_10353 or NODE_1_1907103_1905946 or NODE_1_1075477_1076745 or NODE_1_5647_4466